A KEGG organism pathway
Organism: Sorex araneus (European shrew) (Eukaryotes > Animals > Mammals > Eulipotyphla) (part 3 of 14)
Genes are placed on KEGG's reference pathway by orthology. The organism may not use every step.

## Reaction sequence 15
Step 1: ADP <=> dADP. dADP + Thioredoxin disulfide + H2O <=> Thioredoxin + ADP (R02017, EC 1.17.4.1). Catalysed by ribonucleoside-diphosphate reductase subunit M1: RRM1 (101550021); ribonucleoside-diphosphate reductase subunit M2: RRM2B (101549365), RRM2 (101555010).
Step 2: dADP <=> dATP. ATP + dADP <=> ADP + dATP (R01137, EC 2.7.4.6). Catalysed by nucleoside-diphosphate kinase: NME7 (101539967), 101543568, NME3 (101543728), NME6 (101550528), NME1 (105943015); adenylate/nucleoside-diphosphate kinase: AK9 (101556694).
Step 3: New starting compound: GDP <=> dGDP. dGDP + Thioredoxin disulfide + H2O <=> GDP + Thioredoxin (R02019, EC 1.17.4.1). Catalysed by ribonucleoside-diphosphate reductase subunit M1: RRM1; ribonucleoside-diphosphate reductase subunit M2: RRM2B, RRM2.
Step 4: dGDP <=> dGTP. ATP + dGDP <=> ADP + dGTP (R01857, EC 2.7.4.6). Catalysed by nucleoside-diphosphate kinase: NME7, 101543568, NME3, NME6, NME1; adenylate/nucleoside-diphosphate kinase: AK9.
Step 5: New starting compound: CDP <=> dCDP. dCDP + Thioredoxin disulfide + H2O <=> Thioredoxin + CDP (R02024, EC 1.17.4.1). Catalysed by ribonucleoside-diphosphate reductase subunit M1: RRM1; ribonucleoside-diphosphate reductase subunit M2: RRM2B, RRM2.
Step 6: dCDP <=> dCTP. ATP + dCDP <=> ADP + dCTP (R02326, EC 2.7.4.6). Catalysed by nucleoside-diphosphate kinase: NME7, 101543568, NME3, NME6, NME1; adenylate/nucleoside-diphosphate kinase: AK9.
Step 7: New starting compound: UDP <=> dUDP. dUDP + Thioredoxin disulfide + H2O <=> Thioredoxin + UDP (R02018, EC 1.17.4.1). Catalysed by ribonucleoside-diphosphate reductase subunit M1: RRM1; ribonucleoside-diphosphate reductase subunit M2: RRM2B, RRM2.
Step 8: dUDP <=> dUTP. ATP + dUDP <=> ADP + dUTP (R02331, EC 2.7.4.6). Catalysed by nucleoside-diphosphate kinase: NME7, 101543568, NME3, NME6, NME1; adenylate/nucleoside-diphosphate kinase: AK9.

## Reaction sequence 16 (genes listed for only part of it)
Step 1: UDP-glucose <=> UDP-glucuronate. UDP-glucose + H2O + 2 NAD+ <=> UDP-glucuronate + 2 NADH + 2 H+ (R00286, EC 1.1.1.22). Catalysed by UDPglucose 6-dehydrogenase: UGDH (101557431).
Step 2: UDP-glucuronate <=> beta-D-Glucuronoside. UDP-glucuronate + ROH <=> UDP + beta-D-Glucuronoside (R01383, EC 2.4.1.17). Catalysed by glucuronosyltransferase: 101553431, 101553693, 101553956, 101554227, 101554369, 101554483, 101554749, UGT1A1 (101555017), 101555444, 101555962, UGT2A2 (101556769), 101557762.
Step 3: beta-D-Glucuronoside <=> D-Glucuronate. H2O + beta-D-Glucuronoside <=> D-Glucuronate + Alcohol (R01478, EC 3.2.1.31). Catalysed by beta-glucuronidase: GUSB (101549574); klotho: KL (101540542).
Step 4: D-Glucuronate <=> L-Gulonate. L-Gulonate + NADP+ <=> D-Glucuronate + NADPH + H+ (R01481, EC 1.1.1.2). Catalysed by alcohol dehydrogenase (NADP+): 101544324, AKR1A1 (101549063).
Step 5: L-Gulonate <=> 3-Dehydro-L-gulonate. L-Gulonate + NAD+ <=> 3-Dehydro-L-gulonate + NADH + H+ (R02640, EC 1.1.1.45). Catalysed by L-gulonate 3-dehydrogenase: CRYL1 (101558948).
Step 6: 3-Dehydro-L-gulonate <=> L-Xylulose. Reaction R01905. No gene is listed for this step.
Step 7: L-Xylulose <=> Xylitol. Xylitol + NADP+ <=> L-Xylulose + NADPH + H+ (R01904, EC 1.1.1.10). Catalysed by L-xylulose reductase: DCXR (101554268).
Step 8: Xylitol <=> D-Xylulose. Xylitol + NAD+ <=> D-Xylulose + NADH + H+ (R01896, EC 1.1.1.14). Catalysed by L-iditol 2-dehydrogenase: SORD (101537920).
Step 9: D-Xylulose <=> D-Xylulose 5-phosphate. ATP + D-Xylulose <=> ADP + D-Xylulose 5-phosphate (R01639, EC 2.7.1.17). Catalysed by xylulokinase: XYLB (101558177).

## Reaction sequence 17 (genes listed for only part of it)
Step 1: Heparan sulfate <=> (GlcA)2 (GlcN)1 (GlcNAc)1 (LIdoA)1 (S)4. Heparan sulfate + H2O <=> Heparan sulfate + G13034 (R07811, EC 3.2.1.-). Catalysed by heparanase 2: HPSE2 (101547352).
Step 2: (GlcA)2 (GlcN)1 (GlcNAc)1 (LIdoA)1 (S)4 <=> (GlcA)2 (GlcN)1 (GlcNAc)1 (LIdoA)1 (S)3. G13034 + H2O <=> G13035 + Sulfate (R07812, EC 3.1.6.13). Catalysed by iduronate 2-sulfatase: IDS (101538521).
Step 3: (GlcA)2 (GlcN)1 (GlcNAc)1 (LIdoA)1 (S)3 <=> (GlcA)2 (GlcN)1 (GlcNAc)1 (S)3. G13035 + H2O <=> G13036 + L-Iduronic acid (R07813, EC 3.2.1.76). Catalysed by L-iduronidase: IDUA (101548072).
Step 4: (GlcA)2 (GlcN)1 (GlcNAc)1 (S)3 <=> (GlcA)2 (GlcN)1 (GlcNAc)1 (S)2. G13036 + H2O <=> G13037 + Sulfate (R07814, EC 3.10.1.1). Catalysed by N-sulfoglucosamine sulfohydrolase: SGSH (101545545).
Step 5: (GlcA)2 (GlcN)1 (GlcNAc)1 (S)2 <=> (GlcA)2 (GlcNAc)2 (S)2. Acetyl-CoA + G13037 <=> CoA + G13038 (R07815, EC 2.3.1.78). Catalysed by heparan-alpha-glucosaminide N-acetyltransferase: HGSNAT (101539323).
Step 6: (GlcA)2 (GlcNAc)2 (S)2 <=> (GlcA)2 (GlcNAc)1 (S)2. G13038 + H2O <=> G13039 + N-Acetyl-D-glucosamine (R07816, EC 3.2.1.50). Catalysed by alpha-N-acetylglucosaminidase: NAGLU (101558695).
Step 7: (GlcA)2 (GlcNAc)1 (S)2 <=> (GlcA)2 (GlcNAc)1 (S)1. Reaction R07817. No gene is listed for this step.
Step 8: (GlcA)2 (GlcNAc)1 (S)1 <=> (GlcA)1 (GlcNAc)1 (S)1. G13040 + H2O <=> G09660 + D-Glucuronate (R07818, EC 3.2.1.31). Catalysed by beta-glucuronidase: GUSB.
Step 9: (GlcA)1 (GlcNAc)1 (S)1 <=> (GlcA)1 (GlcNAc)1. G09660 + H2O <=> G02632 + Sulfate (R07819, EC 3.1.6.14). Catalysed by N-acetylglucosamine-6-sulfatase: GNS (101543000).

## Reaction sequence 18
Step 1: (6Z,9Z,12Z,15Z,18Z,21Z)-Tetracosahexaenoyl-CoA => (2E,6Z,9Z,12Z,15Z,18Z,21Z)-Tetracosaheptaenoyl-CoA. (6Z,9Z,12Z,15Z,18Z,21Z)-Tetracosahexaenoyl-CoA + Oxygen <=> (2E,6Z,9Z,12Z,15Z,18Z,21Z)-Tetracosaheptaenoyl-CoA + Hydrogen peroxide (R07934, EC 1.3.3.6). Catalysed by acyl-CoA oxidase: ACOX1, ACOX3.
Step 2: (2E,6Z,9Z,12Z,15Z,18Z,21Z)-Tetracosaheptaenoyl-CoA => (3R,6Z,9Z,12Z,15Z,18Z,21Z)-3-Hydroxytetracosahexaenoyl-CoA. (3R,6Z,9Z,12Z,15Z,18Z,21Z)-3-Hydroxytetracosahexaenoyl-CoA <=> (2E,6Z,9Z,12Z,15Z,18Z,21Z)-Tetracosaheptaenoyl-CoA + H2O (R07935, EC 4.2.1.119). Catalysed by (3R)-3-hydroxyacyl-CoA dehydrogenase / 3a,7a,12a-trihydroxy-5b-cholest-24-enoyl-CoA hydratase / enoyl-CoA hydratase 2: HSD17B4 (101542842).
Step 3: (3R,6Z,9Z,12Z,15Z,18Z,21Z)-3-Hydroxytetracosahexaenoyl-CoA => (6Z,9Z,12Z,15Z,18Z,21Z)-3-Oxotetracosahexaenoyl-CoA. (3R,6Z,9Z,12Z,15Z,18Z,21Z)-3-Hydroxytetracosahexaenoyl-CoA + NAD+ <=> (6Z,9Z,12Z,15Z,18Z,21Z)-3-Oxotetracosahexaenoyl-CoA + NADH + H+ (R07936, EC 1.1.1.-). Catalysed by (3R)-3-hydroxyacyl-CoA dehydrogenase / 3a,7a,12a-trihydroxy-5b-cholest-24-enoyl-CoA hydratase / enoyl-CoA hydratase 2: HSD17B4.
Step 4: (6Z,9Z,12Z,15Z,18Z,21Z)-3-Oxotetracosahexaenoyl-CoA => (4Z,7Z,10Z,13Z,16Z,19Z)-Docosahexaenoyl-CoA. (4Z,7Z,10Z,13Z,16Z,19Z)-Docosahexaenoyl-CoA + Acetyl-CoA <=> CoA + (6Z,9Z,12Z,15Z,18Z,21Z)-3-Oxotetracosahexaenoyl-CoA (R07937, EC 2.3.1.16, 2.3.1.176). Catalysed by acetyl-CoA acyltransferase 1: ACAA1; sterol carrier protein 2: SCP2 (101556971).
Step 5: New starting compound: (6Z,9Z,12Z,15Z,18Z)-Tetracosapentaenoyl-CoA => (2E,6Z,9Z,12Z,15Z,18Z)-Tetracosahexaenoyl-CoA. (6Z,9Z,12Z,15Z,18Z)-Tetracosapentaenoyl-CoA + Oxygen <=> (2E,6Z,9Z,12Z,15Z,18Z)-Tetracosahexaenoyl-CoA + Hydrogen peroxide (R07950, EC 1.3.3.6). Catalysed by acyl-CoA oxidase: ACOX1, ACOX3.
Step 6: (2E,6Z,9Z,12Z,15Z,18Z)-Tetracosahexaenoyl-CoA => (3R,6Z,9Z,12Z,15Z,18Z)-3-Hydroxytetracosapentaenoyl-CoA. (3R,6Z,9Z,12Z,15Z,18Z)-3-Hydroxytetracosapentaenoyl-CoA <=> (2E,6Z,9Z,12Z,15Z,18Z)-Tetracosahexaenoyl-CoA + H2O (R07951, EC 4.2.1.119). Catalysed by (3R)-3-hydroxyacyl-CoA dehydrogenase / 3a,7a,12a-trihydroxy-5b-cholest-24-enoyl-CoA hydratase / enoyl-CoA hydratase 2: HSD17B4.
Step 7: (3R,6Z,9Z,12Z,15Z,18Z)-3-Hydroxytetracosapentaenoyl-CoA => (6Z,9Z,12Z,15Z,18Z)-3-Oxotetracosapentaenoyl-CoA. (3R,6Z,9Z,12Z,15Z,18Z)-3-Hydroxytetracosapentaenoyl-CoA + NAD+ <=> (6Z,9Z,12Z,15Z,18Z)-3-Oxotetracosapentaenoyl-CoA + NADH + H+ (R07952, EC 1.1.1.-). Catalysed by (3R)-3-hydroxyacyl-CoA dehydrogenase / 3a,7a,12a-trihydroxy-5b-cholest-24-enoyl-CoA hydratase / enoyl-CoA hydratase 2: HSD17B4.
Step 8: (6Z,9Z,12Z,15Z,18Z)-3-Oxotetracosapentaenoyl-CoA => (4Z,7Z,10Z,13Z,16Z)-Docosapentaenoyl-CoA. (4Z,7Z,10Z,13Z,16Z)-Docosapentaenoyl-CoA + Acetyl-CoA <=> CoA + (6Z,9Z,12Z,15Z,18Z)-3-Oxotetracosapentaenoyl-CoA (R07953, EC 2.3.1.16, 2.3.1.176). Catalysed by acetyl-CoA acyltransferase 1: ACAA1; sterol carrier protein 2: SCP2.

## Reaction sequence 19
Step 1: (25S)-3alpha,7alpha,12alpha-Trihydroxy-5beta-cholestan-26-oyl-CoA <=> (24E)-3alpha,7alpha,12alpha-Trihydroxy-5beta-cholest-24-enoyl-CoA. (25S)-3alpha,7alpha,12alpha-Trihydroxy-5beta-cholestan-26-oyl-CoA + Acceptor <=> (24E)-3alpha,7alpha,12alpha-Trihydroxy-5beta-cholest-24-enoyl-CoA + Reduced acceptor (R08735, EC 1.17.99.3). Catalysed by 3alpha,7alpha,12alpha-trihydroxy-5beta-cholestanoyl-CoA 24-hydroxylase: ACOX2 (101557002).
Step 2: (24E)-3alpha,7alpha,12alpha-Trihydroxy-5beta-cholest-24-enoyl-CoA <=> (24R,25R)-3alpha,7alpha,12alpha,24-Tetrahydroxy-5beta-cholestanoyl-CoA. (24R,25R)-3alpha,7alpha,12alpha,24-Tetrahydroxy-5beta-cholestanoyl-CoA <=> (24E)-3alpha,7alpha,12alpha-Trihydroxy-5beta-cholest-24-enoyl-CoA + H2O (R04813, EC 4.2.1.107). Catalysed by (3R)-3-hydroxyacyl-CoA dehydrogenase / 3a,7a,12a-trihydroxy-5b-cholest-24-enoyl-CoA hydratase / enoyl-CoA hydratase 2: HSD17B4.
Step 3: (24R,25R)-3alpha,7alpha,12alpha,24-Tetrahydroxy-5beta-cholestanoyl-CoA <=> 3alpha,7alpha,12alpha-Trihydroxy-5beta-24-oxocholestanoyl-CoA. (24R,25R)-3alpha,7alpha,12alpha,24-Tetrahydroxy-5beta-cholestanoyl-CoA + NAD+ <=> 3alpha,7alpha,12alpha-Trihydroxy-5beta-24-oxocholestanoyl-CoA + NADH + H+ (R04812, EC 1.1.1.-). Catalysed by (3R)-3-hydroxyacyl-CoA dehydrogenase / 3a,7a,12a-trihydroxy-5b-cholest-24-enoyl-CoA hydratase / enoyl-CoA hydratase 2: HSD17B4.
Step 4: 3alpha,7alpha,12alpha-Trihydroxy-5beta-24-oxocholestanoyl-CoA <=> Choloyl-CoA. Propanoyl-CoA + Choloyl-CoA <=> CoA + 3alpha,7alpha,12alpha-Trihydroxy-5beta-24-oxocholestanoyl-CoA (R03719, EC 2.3.1.176). Catalysed by sterol carrier protein 2: SCP2.
Step 5: New starting compound: (25S)-3alpha,7alpha-Dihydroxy-5beta-cholestanoyl-CoA <=> (24E)-3alpha,7alpha-Dihydroxy-5beta-cholest-24-enoyl-CoA. (25S)-3alpha,7alpha-Dihydroxy-5beta-cholestanoyl-CoA + Acceptor <=> (24E)-3alpha,7alpha-Dihydroxy-5beta-cholest-24-enoyl-CoA + Reduced acceptor (R08740, EC 1.17.99.3). Catalysed by 3alpha,7alpha,12alpha-trihydroxy-5beta-cholestanoyl-CoA 24-hydroxylase: ACOX2.
Step 6: (24E)-3alpha,7alpha-Dihydroxy-5beta-cholest-24-enoyl-CoA <=> (24R,25R)-3alpha,7alpha,24-Trihydroxy-5beta-cholestanoyl-CoA. (24E)-3alpha,7alpha-Dihydroxy-5beta-cholest-24-enoyl-CoA + H2O <=> (24R,25R)-3alpha,7alpha,24-Trihydroxy-5beta-cholestanoyl-CoA (R04809, EC 4.2.1.107). Catalysed by (3R)-3-hydroxyacyl-CoA dehydrogenase / 3a,7a,12a-trihydroxy-5b-cholest-24-enoyl-CoA hydratase / enoyl-CoA hydratase 2: HSD17B4.
Step 7: (24R,25R)-3alpha,7alpha,24-Trihydroxy-5beta-cholestanoyl-CoA <=> 3alpha,7alpha-Dihydroxy-5beta-24-oxocholestanoyl-CoA. (24R,25R)-3alpha,7alpha,24-Trihydroxy-5beta-cholestanoyl-CoA + NAD+ <=> 3alpha,7alpha-Dihydroxy-5beta-24-oxocholestanoyl-CoA + NADH + H+ (R04810, EC 1.1.1.-). Catalysed by (3R)-3-hydroxyacyl-CoA dehydrogenase / 3a,7a,12a-trihydroxy-5b-cholest-24-enoyl-CoA hydratase / enoyl-CoA hydratase 2: HSD17B4.
Step 8: 3alpha,7alpha-Dihydroxy-5beta-24-oxocholestanoyl-CoA <=> Chenodeoxycholoyl-CoA. Propanoyl-CoA + Chenodeoxycholoyl-CoA <=> CoA + 3alpha,7alpha-Dihydroxy-5beta-24-oxocholestanoyl-CoA (R04811, EC 2.3.1.176). Catalysed by sterol carrier protein 2: SCP2.

## Reaction sequence 20
Step 1: L-Tryptophan <=> L-Formylkynurenine. L-Tryptophan + Oxygen <=> L-Formylkynurenine (R00678, EC 1.13.11.11, 1.13.11.52). Catalysed by tryptophan 2,3-dioxygenase: TDO2 (101539321); indoleamine 2,3-dioxygenase: IDO1 (101543020), IDO2 (101543560), 101553130.
Step 2: L-Formylkynurenine <=> L-Kynurenine. L-Formylkynurenine + H2O <=> Formate + L-Kynurenine (R01959, EC 3.5.1.9). Catalysed by arylformamidase: AFMID (101549219).
Step 3: L-Kynurenine <=> 3-Hydroxy-L-kynurenine. L-Kynurenine + Oxygen + NADPH + H+ <=> 3-Hydroxy-L-kynurenine + NADP+ + H2O (R01960, EC 1.14.13.9). Catalysed by kynurenine 3-monooxygenase: KMO (101551428).
Step 4: 3-Hydroxy-L-kynurenine <=> 3-Hydroxyanthranilate. 3-Hydroxy-L-kynurenine + H2O <=> 3-Hydroxyanthranilate + L-Alanine (R02668, EC 3.7.1.3). Catalysed by kynureninase: KYNU (101558709).
Step 5: 3-Hydroxyanthranilate <=> 2-Amino-3-carboxymuconate semialdehyde. 3-Hydroxyanthranilate + Oxygen <=> 2-Amino-3-carboxymuconate semialdehyde (R02665, EC 1.13.11.6). Catalysed by 3-hydroxyanthranilate 3,4-dioxygenase: HAAO (101548955).
Step 6: 2-Amino-3-carboxymuconate semialdehyde <=> Quinolinate. Quinolinate + H2O <=> 2-Amino-3-carboxymuconate semialdehyde (R04293). Non-enzymatic.
Step 7: Quinolinate <=> Nicotinate D-ribonucleotide. Nicotinate D-ribonucleotide + Diphosphate + CO2 <=> Quinolinate + 5-Phospho-alpha-D-ribose 1-diphosphate (R03348, EC 2.4.2.19). Catalysed by nicotinate-nucleotide pyrophosphorylase (carboxylating): QPRT (101540579).
Step 8: Nicotinate D-ribonucleotide <=> Deamino-NAD+. ATP + Nicotinate D-ribonucleotide <=> Diphosphate + Deamino-NAD+ (R03005, EC 2.7.7.1, 2.7.7.18). Catalysed by nicotinamide mononucleotide adenylyltransferase: NMNAT2 (101548947), NMNAT3 (101550482), NMNAT1 (101551744).
Step 9: Deamino-NAD+ <=> NAD+. ATP + Deamino-NAD+ + L-Glutamine + H2O <=> AMP + Diphosphate + NAD+ + L-Glutamate (R00257, EC 6.3.5.1). Catalysed by NAD+ synthase (glutamine-hydrolysing): NADSYN1 (101538838).

## Reaction sequence 21
Step 1: D-Glucose 1-phosphate <=> UDP-glucose. UTP + D-Glucose 1-phosphate <=> Diphosphate + UDP-glucose (R00289, EC 2.7.7.9). Catalysed by UTP--glucose-1-phosphate uridylyltransferase: UGP2 (101554219).
Step 2: UDP-glucose <=> UDP-glucuronate. Reaction R00286 (UGDH), as in step 1 of reaction sequence 16.
Step 3: UDP-glucuronate <=> beta-D-Glucuronoside. Reaction R01383 (101553431, 101553693, 101553956, 101554227, 101554369, 101554483, 101554749, UGT1A1, 101555444, 101555962, UGT2A2, 101557762), as in step 2 of reaction sequence 16.
Step 4: beta-D-Glucuronoside <=> D-Glucuronate. Reaction R01478 (GUSB, KL), as in step 3 of reaction sequence 16.
Step 5: D-Glucuronate <=> L-Gulonate. Reaction R01481 (101544324, AKR1A1), as in step 4 of reaction sequence 16.
Step 6: L-Gulonate <=> L-Gulono-1,4-lactone. L-Gulono-1,4-lactone + H2O <=> L-Gulonate (R02933, EC 3.1.1.17). Catalysed by gluconolactonase: 101543184, RGN (101546818).
Step 7: L-Gulono-1,4-lactone => Ascorbate. L-Gulono-1,4-lactone + Oxygen <=> L-xylo-Hexulonolactone + Hydrogen peroxide (R03184, EC 1.1.3.8). Catalysed by L-gulonolactone oxidase: 101545335. Then: Ascorbate <=> L-xylo-Hexulonolactone (R00647). Non-enzymatic. Alternatively: L-Gulono-1,4-lactone + Oxygen <=> Ascorbate + Hydrogen peroxide (R10053, EC 1.1.3.8). Catalysed by L-gulonolactone oxidase: 101545335.

## Reaction sequence 22
Step 1: L-Tryptophan <=> L-Formylkynurenine. Reaction R00678 (TDO2, IDO1, IDO2, 101553130), as in step 1 of reaction sequence 20.
Step 2: L-Formylkynurenine <=> L-Kynurenine. Reaction R01959 (AFMID), as in step 2 of reaction sequence 20.
Step 3: L-Kynurenine <=> 3-Hydroxy-L-kynurenine. Reaction R01960 (KMO), as in step 3 of reaction sequence 20.
Step 4: 3-Hydroxy-L-kynurenine <=> 3-Hydroxyanthranilate. Reaction R02668 (KYNU), as in step 4 of reaction sequence 20.
Step 5: 3-Hydroxyanthranilate <=> 2-Amino-3-carboxymuconate semialdehyde. Reaction R02665 (HAAO), as in step 5 of reaction sequence 20.
Step 6: 2-Amino-3-carboxymuconate semialdehyde <=> 2-Aminomuconate semialdehyde. 2-Amino-3-carboxymuconate semialdehyde <=> 2-Aminomuconate semialdehyde + CO2 (R04323, EC 4.1.1.45). Catalysed by aminocarboxymuconate-semialdehyde decarboxylase: ACMSD (101542697).
Step 7: 2-Aminomuconate semialdehyde <=> 2-Aminomuconate. 2-Aminomuconate semialdehyde + NAD+ + H2O <=> 2-Aminomuconate + H+ + NADH (R03889, EC 1.2.1.32). Catalysed by aminomuconate-semialdehyde dehydrogenase: ALDH8A1 (101550593).

## Reaction sequence 23
Step 1: Acetyl-CoA <=> Acetoacetyl-CoA. Reaction R00238 (ACAT2, ACAT1, ACAA2, HADHB, 101556512, ACAA1), as in step 28 of reaction sequence 2.
Step 2: Acetoacetyl-CoA + Acetyl-CoA <=> (S)-3-Hydroxy-3-methylglutaryl-CoA. (S)-3-Hydroxy-3-methylglutaryl-CoA + CoA <=> Acetyl-CoA + H2O + Acetoacetyl-CoA (R01978, EC 2.3.3.10). Catalysed by hydroxymethylglutaryl-CoA synthase: HMGCS2 (101540249), HMGCS1 (101544158).
Step 3: (S)-3-Hydroxy-3-methylglutaryl-CoA <=> (R)-Mevalonate. (R)-Mevalonate + CoA + 2 NADP+ <=> (S)-3-Hydroxy-3-methylglutaryl-CoA + 2 NADPH + 2 H+ (R02082, EC 1.1.1.34). Catalysed by hydroxymethylglutaryl-CoA reductase (NADPH): HMGCR (101539442).
Step 4: (R)-Mevalonate <=> (R)-5-Phosphomevalonate. ATP + (R)-Mevalonate <=> ADP + (R)-5-Phosphomevalonate (R02245, EC 2.7.1.36). Catalysed by mevalonate kinase: MVK (101547612).
Step 5: (R)-5-Phosphomevalonate <=> (R)-5-Diphosphomevalonate. ATP + (R)-5-Phosphomevalonate <=> ADP + (R)-5-Diphosphomevalonate (R03245, EC 2.7.4.2). Catalysed by phosphomevalonate kinase: PMVK (101556297).
Step 6: (R)-5-Diphosphomevalonate <=> Isopentenyl diphosphate. ATP + (R)-5-Diphosphomevalonate <=> ADP + Orthophosphate + Isopentenyl diphosphate + CO2 (R01121, EC 4.1.1.33). Catalysed by diphosphomevalonate decarboxylase: MVD (101549329).
Step 7: Isopentenyl diphosphate <=> Dimethylallyl diphosphate (R01123, EC 5.3.3.2). Catalysed by isopentenyl-diphosphate Delta-isomerase: IDI2 (101542787), IDI1 (101543063).

## Reaction sequence 24
Step 1: Cholesterol <=> 20alpha-Hydroxycholesterol. Cholesterol + Oxygen + 2 H+ + 2 Reduced adrenal ferredoxin <=> 20alpha-Hydroxycholesterol + H2O + 2 Oxidized adrenal ferredoxin (R01454, EC 1.14.15.6). Catalysed by cholesterol monooxygenase (side-chain-cleaving): 101550083.
Step 2: 20alpha-Hydroxycholesterol <=> 20alpha,22beta-Dihydroxycholesterol. 20alpha-Hydroxycholesterol + Oxygen + 2 Reduced adrenal ferredoxin + 2 H+ <=> 20alpha,22beta-Dihydroxycholesterol + H2O + 2 Oxidized adrenal ferredoxin (R04854, EC 1.14.15.6). Catalysed by cholesterol monooxygenase (side-chain-cleaving): 101550083.
Step 3: From the substrate of step 1: Cholesterol <=> 22(R)-Hydroxycholesterol. Cholesterol + Oxygen + 2 Reduced adrenal ferredoxin + 2 H+ <=> 22(R)-Hydroxycholesterol + H2O + 2 Oxidized adrenal ferredoxin (R02723, EC 1.14.15.6). Catalysed by cholesterol monooxygenase (side-chain-cleaving): 101550083.
Step 4: 22(R)-Hydroxycholesterol <=> 20alpha,22beta-Dihydroxycholesterol. 22(R)-Hydroxycholesterol + Oxygen + 2 Reduced adrenal ferredoxin + 2 H+ <=> 20alpha,22beta-Dihydroxycholesterol + H2O + 2 Oxidized adrenal ferredoxin (R04855, EC 1.14.15.6). Catalysed by cholesterol monooxygenase (side-chain-cleaving): 101550083.
Step 5: 20alpha,22beta-Dihydroxycholesterol <=> Pregnenolone. 20alpha,22beta-Dihydroxycholesterol + Oxygen + 2 Reduced adrenal ferredoxin + 2 H+ <=> 4-Methylpentanal + Pregnenolone + 2 H2O + 2 Oxidized adrenal ferredoxin (R03933, EC 1.14.15.6). Catalysed by cholesterol monooxygenase (side-chain-cleaving): 101550083.
Step 6: Pregnenolone <=> Progesterone. Pregnenolone + NAD+ <=> Progesterone + NADH + H+ (R02216, EC 1.1.1.145, 5.3.3.1). Catalysed by 3beta-hydroxy-Delta5-steroid dehydrogenase / steroid Delta-isomerase: 101555226, 101555490.

## Reaction sequence 25
Step 1: Pregnenolone <=> 17alpha-Hydroxypregnenolone. Pregnenolone + [Reduced NADPH---hemoprotein reductase] + Oxygen <=> 17alpha-Hydroxypregnenolone + [Oxidized NADPH---hemoprotein reductase] + H2O (R03783, EC 1.14.14.19). Catalysed by steroid 17alpha-monooxygenase / 17alpha-hydroxyprogesterone deacetylase: 101555669.
Step 2: 17alpha-Hydroxypregnenolone <=> Dehydroepiandrosterone. 17alpha-Hydroxypregnenolone + [Reduced NADPH---hemoprotein reductase] + Oxygen <=> Dehydroepiandrosterone + Acetate + [Oxidized NADPH---hemoprotein reductase] + H2O (R08517, EC 1.14.14.32). Catalysed by steroid 17alpha-monooxygenase / 17alpha-hydroxyprogesterone deacetylase: 101555669.
Step 3: Dehydroepiandrosterone <=> Androstenedione. Dehydroepiandrosterone + NAD+ <=> Androstenedione + NADH + H+ (R01837, EC 1.1.1.145, 5.3.3.1). Catalysed by 3beta-hydroxy-Delta5-steroid dehydrogenase / steroid Delta-isomerase: 101555226, 101555490.
Step 4: Androstenedione <=> 19-Hydroxyandrost-4-ene-3,17-dione. Androstenedione + [Reduced NADPH---hemoprotein reductase] + Oxygen <=> 19-Hydroxyandrost-4-ene-3,17-dione + [Oxidized NADPH---hemoprotein reductase] + H2O (R01840, EC 1.14.14.14). Catalysed by aromatase: 101552379.
Step 5: 19-Hydroxyandrost-4-ene-3,17-dione <=> 19-Oxoandrost-4-ene-3,17-dione. 19-Hydroxyandrost-4-ene-3,17-dione + [Reduced NADPH---hemoprotein reductase] + Oxygen <=> 19-Oxoandrost-4-ene-3,17-dione + [Oxidized NADPH---hemoprotein reductase] + 2 H2O (R04759, EC 1.14.14.14). Catalysed by aromatase: 101552379.
Step 6: 19-Oxoandrost-4-ene-3,17-dione <=> Estrone. 19-Oxoandrost-4-ene-3,17-dione + Oxygen + [Reduced NADPH---hemoprotein reductase] <=> Estrone + Formate + [Oxidized NADPH---hemoprotein reductase] + H2O (R02351, EC 1.14.14.14). Catalysed by aromatase: 101552379.

## Reaction sequence 26
Step 1: Uracil <=> 5,6-Dihydrouracil. 5,6-Dihydrouracil + NADP+ <=> Uracil + NADPH + H+ (R00978, EC 1.3.1.2). Catalysed by dihydropyrimidine dehydrogenase (NADP+): DPYD (101541274).
Step 2: 5,6-Dihydrouracil <=> 3-Ureidopropionate. 5,6-Dihydrouracil + H2O <=> 3-Ureidopropionate (R02269, EC 3.5.2.2). Catalysed by dihydropyrimidinase: DPYS (101551560).
Step 3: 3-Ureidopropionate <=> beta-Alanine. 3-Ureidopropionate + H2O <=> beta-Alanine + CO2 + Ammonia (R00905, EC 3.5.1.6). Catalysed by beta-ureidopropionase: UPB1 (101541953).
Step 4: New starting compound: Thymine <=> (R)-5,6-Dihydrothymine. (R)-5,6-Dihydrothymine + NADP+ <=> Thymine + NADPH + H+ (R01415, EC 1.3.1.2). Catalysed by dihydropyrimidine dehydrogenase (NADP+): DPYD.
Step 5: (R)-5,6-Dihydrothymine <=> (R)-3-Ureidoisobutyrate. (R)-5,6-Dihydrothymine + H2O <=> (R)-3-Ureidoisobutyrate (R03055, EC 3.5.2.2). Catalysed by dihydropyrimidinase: DPYS.
Step 6: (R)-3-Ureidoisobutyrate <=> (R)-3-Amino-2-methylpropanoate. (R)-3-Ureidoisobutyrate + H2O <=> (R)-3-Amino-2-methylpropanoate + CO2 + Ammonia (R04666, EC 3.5.1.6). Catalysed by beta-ureidopropionase: UPB1.

## Reaction sequence 27
Step 1: L-Tyrosine <=> 3-(4-Hydroxyphenyl)pyruvate. L-Tyrosine + 2-Oxoglutarate <=> 3-(4-Hydroxyphenyl)pyruvate + L-Glutamate (R00734, EC 2.6.1.1, 2.6.1.5). Catalysed by tyrosine aminotransferase: TAT (101540257); aspartate aminotransferase, cytoplasmic: GOT1L1 (101546967), GOT1 (101547088); aspartate aminotransferase, mitochondrial: GOT2 (101539108). Alternatively: L-Tyrosine + H2O + Oxygen <=> 3-(4-Hydroxyphenyl)pyruvate + Ammonia + Hydrogen peroxide (R00729, EC 1.4.3.2). Catalysed by L-amino-acid oxidase: IL4I1 (101543950).
Step 2: 3-(4-Hydroxyphenyl)pyruvate <=> Homogentisate. 3-(4-Hydroxyphenyl)pyruvate + Oxygen <=> Homogentisate + CO2 (R02521, EC 1.13.11.27). Catalysed by 4-hydroxyphenylpyruvate dioxygenase: HPD (101555551).
Step 3: Homogentisate <=> 4-Maleylacetoacetate. Homogentisate + Oxygen <=> 4-Maleylacetoacetate (R02519, EC 1.13.11.5). Catalysed by homogentisate 1,2-dioxygenase: HGD (101558233).
Step 4: 4-Maleylacetoacetate <=> 4-Fumarylacetoacetate (R03181, EC 5.2.1.2). Catalysed by maleylacetoacetate isomerase: GSTZ1 (101538636).
Step 5: 4-Fumarylacetoacetate <=> Acetoacetate + Fumarate. Acetoacetate + Fumarate <=> 4-Fumarylacetoacetate + H2O (R01364, EC 3.7.1.2). Catalysed by fumarylacetoacetase: FAH (101549760).

## Reaction sequence 28
Step 1: GTP <=> Formamidopyrimidine nucleoside triphosphate. GTP + H2O <=> Formamidopyrimidine nucleoside triphosphate (R00428, EC 3.5.4.16). Catalysed by GTP cyclohydrolase IA: GCH1 (101542102).
Step 2: Formamidopyrimidine nucleoside triphosphate <=> 2,5-Diaminopyrimidine nucleoside triphosphate. Formamidopyrimidine nucleoside triphosphate + H2O <=> 2,5-Diaminopyrimidine nucleoside triphosphate + Formate (R05046, EC 3.5.4.16). Catalysed by GTP cyclohydrolase IA: GCH1.
Step 3: 2,5-Diaminopyrimidine nucleoside triphosphate <=> 2,5-Diamino-6-(5'-triphosphoryl-3',4'-trihydroxy-2'-oxopentyl)-amino-4-oxopyrimidine (R05048, EC 3.5.4.16). Catalysed by GTP cyclohydrolase IA: GCH1.
Step 4: 2,5-Diamino-6-(5'-triphosphoryl-3',4'-trihydroxy-2'-oxopentyl)-amino-4-oxopyrimidine <=> 7,8-Dihydroneopterin 3'-triphosphate. 7,8-Dihydroneopterin 3'-triphosphate + H2O <=> 2,5-Diamino-6-(5'-triphosphoryl-3',4'-trihydroxy-2'-oxopentyl)-amino-4-oxopyrimidine (R04639, EC 3.5.4.16). Catalysed by GTP cyclohydrolase IA: GCH1.
Step 5: 7,8-Dihydroneopterin 3'-triphosphate <=> 6-Pyruvoyltetrahydropterin. 7,8-Dihydroneopterin 3'-triphosphate <=> 6-Pyruvoyltetrahydropterin + Triphosphate (R04286, EC 4.2.3.12). Catalysed by 6-pyruvoyltetrahydropterin/6-carboxytetrahydropterin synthase: PTS (101539051).
Step 6: 6-Pyruvoyltetrahydropterin <=> Tetrahydrobiopterin. Tetrahydrobiopterin + 2 NADP+ <=> 6-Pyruvoyltetrahydropterin + 2 NADPH + 2 H+ (R08208, EC 1.1.1.153). Catalysed by sepiapterin reductase: SPR (101538260).

## Reaction sequence 29
Step 1: UDP <=> dUDP. Reaction R02018 (RRM1, RRM2B, RRM2), as in step 7 of reaction sequence 15.
Step 2: dUDP <=> dUTP. Reaction R02331 (NME7, 101543568, NME3, NME6, NME1, AK9), as in step 8 of reaction sequence 15.
Step 3: dUTP <=> dUMP. dUTP + H2O <=> dUMP + Diphosphate (R02100, EC 3.6.1.23). Catalysed by dUTP diphosphatase: DUT (101539515).
Step 4: dUMP <=> dTMP. dUMP + 5,10-Methylenetetrahydrofolate <=> Dihydrofolate + dTMP (R02101, EC 2.1.1.45). Catalysed by thymidylate synthase: TYMS (101540026).
Step 5: dTMP <=> dTDP. ATP + dTMP <=> ADP + dTDP (R02094, EC 2.7.4.9). Catalysed by dTMP kinase: DTYMK (101549423).
Step 6: dTDP <=> dTTP. ATP + dTDP <=> ADP + dTTP (R02093, EC 2.7.4.6). Catalysed by nucleoside-diphosphate kinase: NME7, 101543568, NME3, NME6, NME1; adenylate/nucleoside-diphosphate kinase: AK9.

## Reaction sequence 30
Step 1: UDP-N-acetyl-alpha-D-glucosamine <=> N-Acetyl-D-mannosamine. UDP-N-acetyl-alpha-D-glucosamine + H2O <=> N-Acetyl-D-mannosamine + UDP (R00414, EC 3.2.1.183). Catalysed by bifunctional UDP-N-acetylglucosamine 2-epimerase / N-acetylmannosamine kinase: GNE (101538698).
Step 2: N-Acetyl-D-mannosamine <=> N-Acetyl-D-mannosamine 6-phosphate. ATP + N-Acetyl-D-mannosamine <=> ADP + N-Acetyl-D-mannosamine 6-phosphate (R02705, EC 2.7.1.60). Catalysed by bifunctional UDP-N-acetylglucosamine 2-epimerase / N-acetylmannosamine kinase: GNE.
Step 3: N-Acetyl-D-mannosamine 6-phosphate <=> N-Acetylneuraminate 9-phosphate. N-Acetylneuraminate 9-phosphate + Orthophosphate <=> N-Acetyl-D-mannosamine 6-phosphate + Phosphoenolpyruvate + H2O (R04435, EC 2.5.1.56, 2.5.1.57). Catalysed by sialic acid synthase: NANS (101558462).
Step 4: N-Acetylneuraminate 9-phosphate <=> N-Acetylneuraminate. N-Acetylneuraminate 9-phosphate + H2O <=> N-Acetylneuraminate + Orthophosphate (R01805, EC 3.1.3.29). Catalysed by N-acylneuraminate-9-phosphatase: NANP (101539395).
Step 5: N-Acetylneuraminate <=> CMP-N-acetylneuraminate. CTP + N-Acetylneuraminate <=> Diphosphate + CMP-N-acetylneuraminate (R01117, EC 2.7.7.43). Catalysed by N-acylneuraminate/3-deoxy-D-glycero-D-galacto-nononate cytidylyltransferase: CMAS (101537210).
Step 6: CMP-N-acetylneuraminate <=> CMP-N-glycoloylneuraminate. CMP-N-acetylneuraminate + 2 Ferrocytochrome b5 + Oxygen + 2 H+ <=> CMP-N-glycoloylneuraminate + 2 Ferricytochrome b5 + H2O (R01115, EC 1.14.18.2). Catalysed by CMP-N-acetylneuraminate monooxygenase: 101540492.

## Reaction sequence 31
Step 1: Pregnenolone <=> 17alpha-Hydroxypregnenolone. Reaction R03783 (101555669), as in step 1 of reaction sequence 25.
Step 2: 17alpha-Hydroxypregnenolone <=> Dehydroepiandrosterone. Reaction R08517 (101555669), as in step 2 of reaction sequence 25.
Step 3: Dehydroepiandrosterone <=> Androstenedione. Reaction R01837 (101555226, 101555490), as in step 3 of reaction sequence 25.
Step 4: Androstenedione <=> Testosterone. Testosterone + NAD+ <=> Androstenedione + NADH + H+ (R01836, EC 1.1.1.239, 1.1.1.51). Catalysed by aldo-keto reductase family 1 member C3: 101543981, 101545704, 101551007, 101551999, 101555320, 101555749; 17beta-estradiol 17-dehydrogenase / 3alpha(17beta)-hydroxysteroid dehydrogenase (NAD+): HSD17B2 (101553564); 17beta-estradiol 17-dehydrogenase / 3alpha(17beta)-hydroxysteroid dehydrogenase (NAD+) / 3-oxoacyl-[acyl-carrier protein] reductase alpha subunit: HSD17B8 (101542173). Alternatively: Testosterone + NADP+ <=> Androstenedione + NADPH + H+ (R01838, EC 1.1.1.51, 1.1.1.64). Catalysed by aldo-keto reductase family 1 member C3: 101543981, 101545704, 101551007, 101551999, 101555320, 101555749; testosterone 17beta-dehydrogenase (NADP+): HSD17B3 (101551716).
Step 5: Testosterone <=> Dihydrotestosterone. Dihydrotestosterone + NADP+ <=> Testosterone + NADPH + H+ (R02497, EC 1.3.1.22). Catalysed by 3-oxo-5-alpha-steroid 4-dehydrogenase 1: SRD5A1 (101558043); 3-oxo-5-alpha-steroid 4-dehydrogenase 2: SRD5A2 (101555141); 3-oxo-5-alpha-steroid 4-dehydrogenase 3 / polyprenol reductase: SRD5A3 (101539064).

The pathway described above: Metabolic pathways - Sorex araneus (European shrew)
KEGG pathway sara01100
